Bradyrhizobium_sp__Leaf396_SEED_model (roschlec/phdproject): Geraniol degradation
Organism: Bradyrhizobium sp. Leaf396
4 reactions and 7 genes.
The model file names no subsystems; reactions are grouped by the subsystem or pathway that their identifiers have in BiGG, VMH, KEGG or MetaCyc, so a group may be only a fragment of its pathway.

1. rxn07875, EC 1.2.1.-, 1.2.1.86
   H2O + NAD + Geranial <-> NADH + 2 H+ + Geranic acid  (cytosol_0)
   Genes: fig|1736363.4.peg.4788 or fig|1736363.4.peg.6223

2. rxn07876, EC 1.2.1.-
   H2O + NAD + (R)-(+)-Citronellal <-> NADH + 2 H+ + Citronellate  (cytosol_0)
   Genes: fig|1736363.4.peg.4788 or fig|1736363.4.peg.6223

3. rxn07885, EC 1.2.1.-
   H2O + NAD + (S)-(-)-Citronellal <-> NADH + 2 H+ + Citronellate  (cytosol_0)
   Genes: fig|1736363.4.peg.4788 or fig|1736363.4.peg.6223

4. 3-hydroxy-5-methylhex-4-enoyl-CoA:NAD+ oxidoreductase, EC 1.1.1.35
   NAD + 3-Hydroxy-5-methylhex-4-enoyl-CoA <-> NADH + H+ + 5-Methyl-3-oxo-4-hexenoyl-CoA  (cytosol_0)
   Genes: fig|1736363.4.peg.5507 or fig|1736363.4.peg.3019 or fig|1736363.4.peg.1718 or fig|1736363.4.peg.1323 or fig|1736363.4.peg.7400